allOutput (diCenzo-GC/S_meliloti_pSymA_swapping), a genome-scale metabolic model of an organism or community that the file does not name: subsystems with one or two reactions
The model file names no subsystems; reactions are grouped by the subsystem or pathway that their identifiers have in BiGG, VMH, KEGG or MetaCyc, so a group may be only a fragment of its pathway.

(aminomethyl)phosphonate degradation
- H2O [cytosol] + PPi [cytosol] => H+ [cytosol] + 2 Phosphate [cytosol] + H+ [extracellular space]. pyrophosphate-energized proton pump (EC 3.6.1.1), encoded by Annotation_Ak83.CDS.11831.
- H2O + PPi => 2 H+ + 2 Phosphate in the cytosol. Pyrophosphate phosphohydrolase (EC 3.6.1.1), encoded by Annotation_Ak83.CDS.13949.

Phosphonate and phosphinate metabolism
- H2O + Fosfonet <=> Phosphate + Acetate in the cytosol. Phosphonoacetate phosphonohydrolase (EC 3.11.1.2), encoded by Annotation_Ak83.CDS.10211.
- Pyruvate + Ciliatine <=> L-Alanine + Phosphonoacetaldehyde in the cytosol. (2-Aminoethyl)phosphonate:pyruvate aminotransferase (EC 2.6.1.37), encoded by Annotation_Ak83.CDS.10212.

Cyanoamino acid metabolism
- H2O + Formamide <=> Formate + NH3 in the cytosol. Formamide amidohydrolase (EC 3.5.1.49), encoded by Annotation_Ak83.CDS.12732.
- L-Glutamate + L-3-Cyanoalanine <=> H2O + gamma-Glutamyl-beta-cyanoalanine in the cytosol. (5-Glutamyl)-peptide:amino-acid 5-glutamyltransferase (EC 2.3.2.2), encoded by Annotation_Ak83.CDS.9723.

succinoglycan biosynthesis
- Undecaprenylphosphate + UDP-galactose <=> UMP + alpha-D-Galactosyl-diphosphoundecaprenol in the cytosol. UDP galactose:undecaprenyl-phosphate galactose phosphotransferase (EC 2.7.8.6), encoded by Annotation_Ak83.CDS.10123.

superpathway of trimethylamine degradation
- ATP + L-Glutamate + Methanamine <=> H+ + Phosphate + ADP + N5-Methyl-L-glutamine in the cytosol. L-Glutamate:methylamine ligase (ADP-forming) (EC 6.3.4.12), encoded by Annotation_Ak83.CDS.14232.

L-lysine biosynthesis I
- Pyruvate + L-Aspartate4-semialdehyde => 2 H2O + H+ + Dihydrodipicolinate in the cytosol. L-Aspartate-4-semialdehyde hydro-lyase (adding pyruvate and (EC 4.2.1.52), encoded by Annotation_Ak83.CDS.11670 or Annotation_Ak83.CDS.9508 or Annotation_Ak83.CDS.9875.

catechol degradation to beta-ketoadipate
- Muconolactone <=> H+ + cis,cis-Muconate in the cytosol. 2,5-Dihydro-5-oxofuran-2-acetate lyase (decyclizing) (EC 5.5.1.1), encoded by Annotation_Ak83.CDS.12557.

molybdenum cofactor biosynthesis
- Molybdate [extracellular space] + H2O [cytosol] + ATP [cytosol] => H+ [cytosol] + Phosphate [cytosol] + ADP [cytosol] + Molybdate [cytosol]. Molybdate ABC transport (EC 3.6.3.29, 3.A.1.8.-), encoded by Annotation_Ak83.CDS.13789 and Annotation_Ak83.CDS.6796 and Annotation_Ak83.CDS.13791.

superpathway of chorismate metabolism
- H+ + 1-4-Dihydroxy-2-naphthoate + Farnesylfarnesylgeraniol => PPi + CO2 + 2-Demethylmenaquinol 8 in the cytosol. 1,4-dihydroxy-2-naphthoate octaprenyltransferase (EC 2.5.1.74), encoded by unknown gene.
- H2O + GTP => H+ + Formate + 7,8-Dihydroneopterin 3'-triphosphate in the cytosol. GTP 7,8-8,9-dihydrolase (EC 3.5.4.16), encoded by Annotation_Ak83.CDS.12037.

superpathway of fatty acid biosynthesis II (plant)
- NADH + H+ + (2E)-Hexadecenoyl-[acp] => NAD + Palmitoyl-ACP in the cytosol. enoyl-[acyl-carrier-protein] reductase (NADH) (n-C16:0) (EC 1.3.1.9), encoded by Annotation_Ak83.CDS.11422 and Annotation_Ak83.CDS.14384.
- H2O + Palmitoyl-ACP => H+ + ACP + Palmitate in the cytosol. fatty-acyl-ACP hydrolase (EC 3.1.2.14), encoded by Annotation_Ak83.CDS.11039.

Lipid A-core biosynthesis (E. coli K-12)
- ADP-L-glycero-D-manno-heptose + kdo2-lipid a => ADP + heptosyl-kdo2-lipidA in the cytosol. heptosyltransferase I (LPS core synthesis) (EC 2.4.-.-), encoded by unknown gene.
- ADP-L-glycero-D-manno-heptose + heptosyl-kdo2-lipidA => ADP + heptosyl-heptosyl-kdo2-lipidA in the cytosol. heptosyltransferase II (LPS core synthesis) (EC 2.-.-.-), encoded by unknown gene.

Butanoate metabolism
- NAD + D-Malate => NADH + Pyruvate + CO2 in the cytosol. Malate NAD oxidoreductase decarboxylating (EC 1.1.1.83), encoded by Annotation_Ak83.CDS.8796 and Annotation_Ak83.CDS.8796.
- CoA + H+ + ATP + Acetoacetate => PPi + AMP + Acetoacetyl-CoA in the cytosol. Acetoacetate:CoA ligase (AMP-forming) (EC 6.2.1.16), encoded by ((Annotation_Ak83.CDS.11238) or ((Annotation_Ak83.CDS.11774 or Annotation_Ak83.CDS.10941 or Annotation_Ak83.CDS.11411 or Annotation_Ak83.CDS.12411))) or ((Annotation_Ak83.CDS.7894) or ((Annotation_Ak83.CDS.10657 or Annotation_Ak83.CDS.9022) and unknown gene)).

Taurine and hypotaurine metabolism
- H+ + Phosphate + Acetyl-CoA <=> CoA + Acetylphosphate in the cytosol. Acetyl-CoA:orthophosphate acetyltransferase (EC 2.3.1.8), encoded by Annotation_Ak83.CDS.10217.
- H+ + ATP + Acetate <=> ADP + Acetylphosphate in the cytosol. ATP:acetate phosphotransferase (EC 2.7.2.1, 2.7.2.15), encoded by Annotation_Ak83.CDS.10333.

superoxide radicals degradation
- 2 O2- => O2 + H2O2 in the cytosol. Superoxide:superoxide oxidoreductase (EC 1.15.1.1), encoded by Annotation_Ak83.CDS.11500 or Annotation_Ak83.CDS.11708.

Carbon fixation pathways in prokaryotes
- FADH2 + Fumarate <=> FAD + Succinate in the cytosol. Succinate:(acceptor) oxidoreductase (EC 1.3.99.1), encoded by Annotation_Ak83.CDS.13930 and Annotation_Ak83.CDS.13931 and Annotation_Ak83.CDS.13932 and Annotation_Ak83.CDS.13933.

Tryptophan metabolism
- H+ + L-Tryptophan => CO2 + Tryptamine in the cytosol. L-Tryptophan decarboxy-lyase (EC 4.1.1.105, 4.1.1.28), encoded by Annotation_Ak83.CDS.9964.
- H2O + Indole-3-acetamide => NH3 + Indoleacetate in the cytosol. Indole-3-acetamide amidohydrolase (EC 3.5.1.4), encoded by Annotation_Ak83.CDS.8524.

Dioxin degradation
- NADH + 2 H+ + SALC + O2 => NAD + H2O + CO2 + Catechol in the cytosol. salicylate,NADH:oxygen oxidoreductase (1-hydroxylating, (EC 1.14.13.1), encoded by Annotation_Ak83.CDS.12101.

pentose phosphate pathway (oxidative branch) I
- NADP + D-glucose-6-phosphate <=> NADPH + H+ + 6-phospho-D-glucono-1-5-lactone in the cytosol. D-Glucose-6-phosphate:NADP+ 1-oxoreductase (EC 1.1.1.363, 1.1.1.49), encoded by Annotation_Ak83.CDS.11213.

trehalose biosynthesis I
- UDP-glucose + D-glucose-6-phosphate <=> UDP + Trehalose 6-phosphate in the cytosol. UDPglucose:D-glucose-6-phosphate 1-alpha-D-glucosyltransferase (EC 2.4.1.15), encoded by Annotation_Ak83.CDS.7942.

choline-O-sulfate degradation
- H2O + Choline sulfate => H+ + Sulfate + Choline in the cytosol. Choline sulfate sulfohydrolase (EC 3.1.6.6), encoded by Annotation_Ak83.CDS.11476.

superpathway of (Kdo)2-lipid A biosynthesis
- D-Arabinose5-phosphate <=> D-Ribulose5-phosphate in the cytosol. D-Arabinose-5-phosphate ketol-isomerase (EC 5.3.1.13), encoded by Annotation_Ak83.CDS.11034.

Tropane, piperidine and pyridine alkaloid biosynthesis
- 2-Aminoadipate 6-semialdehyde => H2O + H+ + delta1-Piperideine-6-L-carboxylate in the cytosol. 2-Aminoadipate 6-semialdehyde (EC 1.4.1.18), encoded by unknown gene (can also be spontaneous).

L-valine degradation I
- FADH2 + Methacrylyl-CoA => FAD + Isobutyryl-CoA in the cytosol. 2-Methylpropanoyl-CoA:(acceptor) 2,3-oxidoreductase (EC 1.3.8.-), encoded by Annotation_Ak83.CDS.9768.

Aminobenzoate degradation
- H2O + 4-Nitrophenyl phosphate => H+ + Phosphate + PNP in the cytosol. 4-Nitrophenyl phosphate phosphohydrolase (EC 3.1.3.1, 3.1.3.2, 3.1.3.41), encoded by (Annotation_Ak83.CDS.11873 or Annotation_Ak83.CDS.13846) or (Annotation_Ak83.CDS.3314 or Annotation_Ak83.CDS.9886 or Annotation_Ak83.CDS.10567 or Annotation_Ak83.CDS.10587 or Annotation_Ak83.CDS.10566).

Biosynthesis of siderophore group nonribosomal peptides
- H2O + Isochorismate => Pyruvate + 2,3-Dihydroxy-2,3-dihydrobenzoate in the cytosol. Isochorismate pyruvate-hydrolase (EC 3.3.2.1), encoded by Annotation_Ak83.CDS.8716.

Selenocompound metabolism
- H2O + ATP + Selenide <=> 2 H+ + Phosphate + AMP + Selenophosphate in the cytosol. ATP:selenide, water phosphotransferase (EC 2.7.9.3), encoded by Annotation_Ak83.CDS.8058.

aminopropanol phosphate biosynthesis II
- H+ + L-2-Amino-acetoacetate => CO2 + Aminoacetone in the cytosol. L-2-amino-3-oxobutanoate decarboxylation (spontaneous), encoded by unknown gene (can also be spontaneous).

Polycyclic aromatic hydrocarbon degradation
- NADH + 2 H+ + O2 + 1-Hydroxy-2-naphthoate => NAD + H2O + CO2 + 1,2-Naphthalenediol in the cytosol. rxn03906 (EC 1.14.13.1, 1.14.13.135), encoded by Annotation_Ak83.CDS.12101.

Butirosin and neomycin biosynthesis
- NADH + H+ + FMN => NAD + FMNH2 in the cytosol. FMNH2:NAD+ oxidoreductase (EC 1.5.1.-, 1.5.1.29, 1.5.1.39), encoded by Annotation_Ak83.CDS.9736.
- NADPH + H+ + FMN => NADP + FMNH2 in the cytosol. FMNH2:NADP+ oxidoreductase (EC 1.5.1.-, 1.5.1.29, 1.5.1.38), encoded by Annotation_Ak83.CDS.9736.

long-chain fatty acid activation
- CoA + H+ + ATP + Myristic acid => PPi + AMP + Myristoyl-CoA in the cytosol. fatty-acid--CoA ligase (tetradecanoate) (EC 6.2.1.3), encoded by (Annotation_Ak83.CDS.11774 or Annotation_Ak83.CDS.10941 or Annotation_Ak83.CDS.11411 or Annotation_Ak83.CDS.12411) or (Annotation_Ak83.CDS.10657 or Annotation_Ak83.CDS.9022).
- CoA + H+ + ATP + ocdca => PPi + AMP + strcoa in the cytosol. fatty-acid--CoA ligase (octadecanoate) (EC 6.2.1.3), encoded by (Annotation_Ak83.CDS.11774 or Annotation_Ak83.CDS.10941 or Annotation_Ak83.CDS.11411 or Annotation_Ak83.CDS.12411) or (Annotation_Ak83.CDS.10657 or Annotation_Ak83.CDS.9022).

superpathway of histidine, purine, and pyrimidine biosynthesis
- Ubiquinone-8 + S-Dihydroorotate => Orotate + Ubiquinol-8 in the cytosol. dihydoorotic acid dehydrogenase (quinone8) (EC 1.3.3.1, 1.3.5.2), encoded by Annotation_Ak83.CDS.11011.

glycerol-3-phosphate to cytochrome bo oxidase electron transfer
- Ubiquinone-8 + Glycerol-3-phosphate => Glycerone-phosphate + Ubiquinol-8 in the cytosol. glycerol-3-phosphate dehydrogenase (ubiquinone-8) (EC 1.1.5.3, 1.1.99.5), encoded by Annotation_Ak83.CDS.13876.
- Glycerol-3-phosphate + 2-Demethylmenaquinone 8 => Glycerone-phosphate + 2-Demethylmenaquinol 8 in the cytosol. glycerol-3-phosphate dehydrogenase (demethylmenaquinone-8) (EC 1.1.5.3, 1.1.99.5), encoded by Annotation_Ak83.CDS.13876.

aerobic respiration I (cytochrome c)
- NADH + Ubiquinone-8 + H+ => NAD + Ubiquinol-8 in the cytosol. NADH dehydrogenase (ubiquinone-8 ) (EC 1.6.5.2, 1.6.5.3, 1.6.5.9), encoded by Annotation_Ak83.CDS.12865 or Annotation_Ak83.CDS.10042.

ATP biosynthesis
- Phosphate [cytosol] + 4 H+ [extracellular space] + ADP [cytosol] <=> H2O [cytosol] + 3 H+ [cytosol] + ATP [cytosol]. ATP synthase (four protons for one ATP) (EC 3.6.3.14, 7.1.2.2), encoded by Annotation_Ak83.CDS.11360 and Annotation_Ak83.CDS.13898 and (Annotation_Ak83.CDS.11362 or Annotation_Ak83.CDS.11361) and Annotation_Ak83.CDS.4146 and Annotation_Ak83.CDS.13895 and Annotation_Ak83.CDS.13896 and Annotation_Ak83.CDS.13897 and Annotation_Ak83.CDS.11359 and Annotation_Ak83.CDS.6912.

superpathway of phospholipid biosynthesis I (bacteria)
- Glycerol-3-phosphate + strcoa => CoA + 1-octadecanoyl-sn-glycerol 3-phosphate in the cytosol. stearoyl-glycerol-3-phosphate O-acyltransferase (EC 2.3.1.15), encoded by Annotation_Ak83.CDS.4740 and Annotation_Ak83.CDS.11835.

glycerol degradation V
- Phosphoenolpyruvate + Glycerone <=> Pyruvate + Glycerone-phosphate in the cytosol. Phosphoenolpyruvate:glycerone phosphotransferase (EC 2.7.1.121), encoded by Annotation_Ak83.CDS.10795.